One subsystem of Path2Models BMID000000142354, a genome-scale metabolic model of Bacillus thuringiensis Bt407: 2 reactions and 1 gene.
The model assigns no subsystems; reactions are grouped by the KEGG pathway of their KEGG reaction, so a group may be only a fragment of its pathway. Arrows are two-way because the pipeline did not curate directions.

- glycocholate + H2O <=> glycine + cholate in the intracellular. Glycocholate amidohydrolase (EC 3.5.1.24), encoded by BTB_c10700.
- H2O + Taurocholate <=> taurine + cholate in the intracellular. Taurocholate amidohydrolase (EC 3.5.1.24), encoded by BTB_c10700.

Subsystem: Primary bile acid biosynthesis